Citric Acid Cycle in an organism or community that the file does not name
Subsystem of SRR9219953.asm1 (Gibbons-Lab/2021_microbiome_course_data), a genome-scale metabolic model of an organism or community that the file does not name. It holds 19 reactions and 44 genes.
The model file names no subsystems; reactions are grouped by the subsystem or pathway that their identifiers have in BiGG, VMH, KEGG or MetaCyc, so a group may be only a fragment of its pathway.

1. Oxoglutarate dehydrogenase (dihydrolipoamide S-succinyltransferase), EC 2.3.1.61
   CoA + S Succinyldihydrolipoamide → Dihydrolipoamide + Succinyl-CoA  (cytosol)
   Genes: k141_95_872

2. Succinyl-CoA synthetase (ADP-forming), EC 6.2.1.5
   ATP + CoA + Succinate ⇌ ADP + Phosphate + Succinyl-CoA  (cytosol)
   Genes: k141_95_870 or (k141_59_86 and k141_95_871) or (k141_95_870 and k141_95_871)

3. FRD, EC 1.3.5.1
   FADH2 + Fumarate → FAD + Succinate  (cytosol)
   Genes: (k141_95_874 and k141_95_875) or (k141_104_96 and k141_104_97 and k141_104_99)

4. Fumarate reductase, EC 1.3.99.1
   2-Demethylmenaquinol 8 + Fumarate → 2-Demethylmenaquinone 8 + Succinate  (cytosol)
   Genes: k141_95_875 or (k141_95_874 and k141_95_875) or (k141_104_96 and k141_104_97 and k141_104_98 and k141_104_99) or (k141_95_874 and k141_95_875 and k141_95_876 and k141_95_877)

5. Fumarase, EC 4.2.1.2
   Fumarate + H2O ⇌ L-Malate  (cytosol)
   Genes: k141_112_72 or k141_112_73 or k141_47_195 or k141_47_196 or k141_59_6 or (k141_47_196 and k141_59_6)

6. Malate dehydrogenase, EC 1.1.1.299, 1.1.1.37
   L-Malate + NAD+ ⇌ H+ + NADH + Oxaloacetate  (cytosol)
   Genes: k141_47_42 or k141_79_185

7. Citrate synthase, EC 2.3.3.1, 2.3.3.16, 2.3.3.3
   Acetyl-CoA + H2O + Oxaloacetate → Citrate + CoA + H+  (cytosol)
   Genes: k141_46_13 or k141_48_155 or k141_95_879

8. Aconitate hydratase, EC 4.2.1.3
   Citrate ⇌ Isocitrate  (cytosol)
   Genes: k141_18_157 or k141_18_158 or k141_18_204 or k141_95_142

9. Aconitase (half-reaction B, Isocitrate hydro-lyase), EC 4.2.1.3
   Cis-Aconitate + H2O ⇌ Isocitrate  (cytosol)
   Genes: k141_18_157 or k141_18_204 or k141_95_142 or k141_95_833

10. Isocitrate dehydrogenase (NADP), EC 1.1.1.42
   Isocitrate + NADP+ ⇌ 2-Oxoglutarate + CO2 + NADPH  (cytosol)
   Genes: k141_95_434

11. 2-Oxogluterate dehydrogenase, EC 1.2.1.52, 1.2.4.2, 1.8.1.4, 2.3.1.61
   2-Oxoglutarate + CoA + NAD+ → CO2 + NADH + Succinyl-CoA  (cytosol)
   Genes: (k141_18_202 and k141_45_8) or (k141_95_872 and k141_95_873) or (k141_18_202 and k141_59_89 and k141_95_873) or (k141_18_202 and k141_95_872 and k141_95_873) or (k141_48_185 and k141_95_872 and k141_95_873) or (k141_59_88 and k141_95_872 and k141_95_873)

12. MNXR84838
   2-Oxoglutarate + CoA + 2 Oxidized ferredoxin → CO2 + 2 Reduced ferredoxin + H+ + Succinyl-CoA  (cytosol)
   Genes: k141_95_873

13. 2 oxoglutarate decarboxylase, EC 4.1.1.71
   2-Oxoglutarate + H+ → CO2 + Succinic semialdehyde  (cytosol)
   Genes: k141_46_33 or k141_53_10 or k141_95_873

14. Aconitase (half-reaction A, Citrate hydro-lyase), EC 4.2.1.3
   Citrate ⇌ Cis-Aconitate + H2O  (cytosol)
   Genes: k141_18_157 or k141_18_204 or k141_95_142 or k141_95_833

15. Citrate lyase, EC 4.1.3.6
   Citrate → Acetate + Oxaloacetate  (cytosol)
   Genes: (k141_95_975 and k141_95_976) or (k141_95_974 and k141_95_975 and k141_95_976) or (k141_95_974 and k141_95_975 and k141_95_976 and k141_95_977)

16. Malate dehydrogenase (ubiquinone 8 as acceptor)
   L-Malate + Ubiquinone-8 → Oxaloacetate + Ubiquinol-8  (cytosol)
   Genes: k141_111_23

17. Malate dehydrogenase (menaquinone 8 as acceptor)
   L-Malate + Menaquinone 8 → Menaquinol 8 + Oxaloacetate  (cytosol)
   Genes: k141_111_23

18. Fumarate reductase
   Fumarate + Menaquinol 8 → Menaquinone 8 + Succinate  (cytosol)
   Genes: k141_95_875 or (k141_95_874 and k141_95_875) or (k141_104_96 and k141_104_97 and k141_104_98 and k141_104_99) or (k141_95_874 and k141_95_875 and k141_95_876 and k141_95_877)

19. Succinate dehydrogenase, EC 1.3.5.1
   FADH2 + Fumarate → FAD + Succinate  (cytosol)
   Genes: k141_104_47 or k141_112_112 or k141_79_43 or (k141_95_874 and k141_95_875) or (k141_104_96 and k141_104_97 and k141_104_99) or (k141_95_874 and k141_95_875 and k141_95_876 and k141_95_877)